Nitrogen metabolism in Actinobacillus pleuropneumoniae serotype 5b (strain L20)
Subsystem of Path2Models BMID000000141372, a genome-scale metabolic model of Actinobacillus pleuropneumoniae serotype 5b (strain L20). It holds 21 reactions and 18 genes.
The model assigns no subsystems; reactions are grouped by the KEGG pathway of their KEGG reaction, so a group may be only a fragment of its pathway. Arrows are two-way because the pipeline did not curate directions.

reaction | equation | compartment | EC | gene rule | PMID
MNXR32767_i: L-Glutamate:ammonia ligase (ADP-forming) | H(+) + L-glutamine zwitterion + ADP + phosphate <-> NH4(+) + ATP + L-glutamate | intracellular | 6.3.1.2 | APL_1941 or MetaCyc_GHV7_2006_MONOMER | -
MNXR33333_i: L-Glutamate:NADP+ oxidoreductase (deaminating) | H2O + NADP(+) + L-glutamate <-> H(+) + NH4(+) + 2-oxoglutarate + NADPH | intracellular | 1.4.1.13, 1.4.1.2, 1.4.1.3, 1.4.1.4 | APL_0427 or APL_0662 or MetaCyc_GHV7_436_MONOMER | -
MNXR32818_i: L-glutamate:NAD+ oxidoreductase (deaminating) | H2O + NAD(+) + L-glutamate <-> H(+) + NADH(2-) + NH4(+) + 2-oxoglutarate | intracellular | 1.4.1.2, 1.4.1.3, 1.4.1.4 | APL_0427 or APL_0662 | -
MNXR31608_i: L-glutamate:NAD+ oxidoreductase (transaminating) | H(+) + NADH(2-) + 2-oxoglutarate + L-glutamine zwitterion <-> NAD(+) + 2 L-glutamate | intracellular | 1.4.1.14 | APL_0427 or APL_0662 | -
MNXR31609_i: L-Glutamate:NADP+ oxidoreductase (transaminating) | H(+) + 2-oxoglutarate + L-glutamine zwitterion + NADPH <-> NADP(+) + 2 L-glutamate | intracellular | 1.4.1.13 | APL_0427 or APL_0662 | -
MNXR6576_i: nitrite:NADP+ oxidoreductase | H(+) + nitrate + NADPH <-> nitrite + H2O + NADP(+) | intracellular | 1.7.1.1, 1.7.1.2, 1.7.1.3 | APL_1426 or APL_1429 or MetaCyc_GHV7_107_MONOMER or MetaCyc_GHV7_1461_MONOMER | -
MNXR55794_i: Nitrite reductase (NAD(P)H) | 5 H(+) + nitrite + 3 NADPH <-> NH4(+) + 2 H2O + 3 NADP(+) | intracellular | 1.7.1.4 | APL_0100 or MetaCyc_GHV7_108_MONOMER | -
MNXR16264_i: ammonia:ferricytochrome-c oxidoreductase | 6 H(+) + nitrite + 6 ferrocytochrome c <-> NH4(+) + 2 H2O + 6 ferricytochrome c | intracellular | 1.7.2.2 | APL_0100 | -
MNXR14661_i: nitric-oxide:ferricytochrome-c oxidoreductase | H2O + nitric oxide + ferricytochrome c <-> H(+) + nitrite + ferrocytochrome c | intracellular | 1.7.2.1 | APL_2035 | -
MNXR56726_i: nitrite:acceptor oxidoreductase | nitrite + H2O + an oxidized electron acceptor <-> nitrate + AH2 | intracellular | 1.7.99.4 | APL_1426 or APL_1429 or MetaCyc_GHV7_107_MONOMER or MetaCyc_GHV7_1461_MONOMER or MetaCyc_GHV7_1464_MONOMER | -
MNXR7602_i: nitrite:ferredoxin oxidoreductase | nitrite + 2 oxidized ferredoxin + H2O <-> 2 reduced ferredoxin + nitrate | intracellular | 1.7.7.2 | APL_1426 or APL_1429 or MetaCyc_GHV7_107_MONOMER or MetaCyc_GHV7_1461_MONOMER | -
MNXR56267_i: reduced ferredoxin:dinitrogen oxidoreductase (ATP-hydrolysing) | 8 H(+) + 8 reduced ferredoxin + 16 H2O + 16 ATP + dinitrogen <-> 2 NH4(+) + 8 oxidized ferredoxin + 16 ADP + 16 phosphate + H2 | intracellular | 1.18.6.1 | APL_1219 | -
MNXR56716_i: Ammonia:ferredoxin oxidoreductase | 7 H(+) + nitrite + 6 reduced ferredoxin <-> NH4(+) + 6 oxidized ferredoxin + 2 H2O | intracellular | 1.7.7.1 | APL_0100 | -
MNXR59798_i: Reduced flavodoxin:dinitrogen oxidoreductase (ATP-hydrolysing) | H2O + ATP + 6 a reduced flavodoxin + dinitrogen <-> 2 NH4(+) + 6 an oxidized flavodoxin + ADP + phosphate | intracellular | 1.19.6.1 | APL_1219 | -
MNXR6370_i: Carbon-dioxide:ammonia ligase (ADP-forming,carbamate-phosphorylating) | 3 H(+) + carbamoyl phosphate(2-) + 2 ADP + phosphate <-> CO(2) + NH4(+) + H2O + 2 ATP | intracellular | 6.3.4.16 | APL_1318 | -
MNXR2856_i: carbonate hydro-lyase (carbon-dioxide-forming) | H(+) + bicarbonate <-> CO(2) + H2O | intracellular | 1.6.5.4, 4.2.1.1 | APL_0726 or MetaCyc_GHV7_735_MONOMER | -
MNXR55793_i: NIRBD-RXN.c | 5 H(+) + 3 NADH(2-) + nitrite <-> NH4(+) + 2 H2O + 3 NAD(+) | intracellular | 1.6.6.-, 1.7.1.4 | APL_0100 | -
MNXR10236_i: nitrite:NAD+ oxidoreductase | H(+) + NADH(2-) + nitrate <-> nitrite + H2O + NAD(+) | intracellular | 1.17.3.2, 1.7.1.1, 1.7.1.2 | APL_1426 or APL_1429 | -
MNXR7368_i: ammonia:NAD+ oxidoreductase | 2 H(+) + NADH(2-) + hydroxylamine <-> NH4(+) + H2O + NAD(+) | intracellular | 1.7.1.10, 1.7.99.1 | MetaCyc_GHV7_1596_MONOMER | -
MNXR59187_i: nitric-oxide:oxidized azurin oxidoreductase | H2O + nitric oxide + an oxidized azurin <-> H(+) + nitrite + a reduced azurin | intracellular | 1.7.2.1 | APL_2035 | -
MNXR5992_i: ATP:carbamate phosphotransferase | ATP + carbamate <-> carbamoyl phosphate(2-) + ADP | intracellular | 2.7.2.2, 6.3.4.16 | APL_1318 | -

Genes: APL_0427, APL_0662, MetaCyc_GHV7_436_MONOMER, APL_1941, MetaCyc_GHV7_2006_MONOMER, APL_1426, APL_1429, MetaCyc_GHV7_107_MONOMER, MetaCyc_GHV7_1461_MONOMER, MetaCyc_GHV7_1464_MONOMER, APL_0100, APL_2035, APL_0726, MetaCyc_GHV7_735_MONOMER, APL_1318, APL_1219, MetaCyc_GHV7_108_MONOMER, MetaCyc_GHV7_1596_MONOMER